One subsystem of iFF708 (Sophlechim/Modelagem-in-silico-de-plataformas-microbianas-em-escala-gen-mica), a genome-scale metabolic model of Saccharomyces cerevisiae S288C: 38 reactions and 28 genes.

1. Glycerol-3-phosphate acyltransferase
   glycerone phosphate_C3H7O6P + 0.27 hexadecanoyl-[acp]_C16H31OSR + 0.017 decanoyl-[acp]_C10H19OSR + 0.1 myristoyl-[acp]_C14H27OSR + 0.169 palmitoyl-[acp]_C16H31OSR + 0.055 stearoyl-[acp]_C18H35OSR + 0.235 oleoyl-[acp]_C18H33OSR + 0.093 alpha-linolenoyl-[acp]_C18H29OSR + 0.062 dodecanoyl-[acp]_C12H23OSR -> acylglycerone phosphates + acyl-carrier protein_HSR  (cytosol)

2. Gcyldihydroxyacetonephosphate reductase
   NADPH_C21H30N7O17P3 + acylglycerone phosphates -> NADP(+)_C21H28N7O17P3 + acyl-sn-glycerol 3-phosphates_C4H8O7PR  (cytosol)

3. 1-acylglycerol-3-phosphate acyltransferase
   0.27 hexadecanoyl-[acp]_C16H31OSR + 0.017 decanoyl-[acp]_C10H19OSR + 0.1 myristoyl-[acp]_C14H27OSR + 0.169 palmitoyl-[acp]_C16H31OSR + 0.055 stearoyl-[acp]_C18H35OSR + acyl-sn-glycerol 3-phosphates_C4H8O7PR + 0.235 oleoyl-[acp]_C18H33OSR + 0.093 alpha-linolenoyl-[acp]_C18H29OSR + 0.062 dodecanoyl-[acp]_C12H23OSR -> phosphatidate_C5H7O8PR2 + acyl-carrier protein_HSR  (cytosol)

4. Diacylglycerol pyrophosphate phosphatase 1, EC 3.1.3.-
   phosphatidate_C5H7O8PR2 -> phosphate_H3O4P + diglycerides_C5H6O5R2  (cytosol)
   Genes: DPP1

5. Choline/ethanolaminephosphotransferase 1, EC 2.7.8.1
   CDP-ethanolamine_C11H20N4O11P2 + diglycerides_C5H6O5R2 <-> phosphatidylethanolamines_C7H12NO8PR2 + CMP_C9H14N3O8P  (cytosol)
   Genes: EPT1

6. CDP-diacylglycerol--serine O-phosphatidyltransferase, EC 2.7.8.8
   L-serine_C3H7NO3 + CDP-diacylglycerol_C14H19N3O15P2R2 <-> phosphatidylserine_C8H12NO10PR2 + CMP_C9H14N3O8P  (cytosol)
   Genes: CHO1

7. Phosphatidylserine decarboxylase proenzyme 2, EC 4.1.1.65
   phosphatidylserine_C8H12NO10PR2 -> phosphatidylethanolamines_C7H12NO8PR2 + CO2_CO2  (cytosol)
   Genes: PSD2

8. Phosphatidylethanolamine N-methyltransferase, EC 2.1.1.17
   phosphatidylethanolamines_C7H12NO8PR2 + S-adenosyl-L-methionine_C15H22N6O5S -> S-adenosyl-L-homocysteine_C14H20N6O5S + phosphatidyl-N-methylethanolamine_C8H14NO8PR2  (cytosol)
   Genes: CHO2

9. Methylene-fatty-acyl-phospholipid synthase, EC 2.1.1.16
   phosphatidyl-N-methylethanolamine_C8H14NO8PR2 + S-adenosyl-L-methionine_C15H22N6O5S -> S-adenosyl-L-homocysteine_C14H20N6O5S + phosphatidyl-N-dimethylethanolamine_C9H16NO8PR2  (cytosol)
   Genes: OPI3

10. Methylene-fatty-acyl-phospholipid synthase, EC 2.1.1.16
   phosphatidyl-N-dimethylethanolamine_C9H16NO8PR2 + S-adenosyl-L-methionine_C15H22N6O5S -> phosphatidylcholines_C10H19NO8PR2 + S-adenosyl-L-homocysteine_C14H20N6O5S  (cytosol)
   Genes: OPI3

11. Cholinephosphotransferase 1, EC 2.7.8.2
   CDP-choline_C14H26N4O11P2 + diglycerides_C5H6O5R2 -> phosphatidylcholines_C10H19NO8PR2 + CMP_C9H14N3O8P  (cytosol)
   Genes: CPT1

12. Phosphatidate cytidylyltransferase, EC 2.7.7.41
   CTP_C9H16N3O14P3 + phosphatidate_C5H7O8PR2 <-> diphosphate_H4O7P2 + CDP-diacylglycerol_C14H19N3O15P2R2  (cytosol)
   Genes: CDS1

13. CDP-diacylglycerol--inositol 3-phosphatidyltransferase, EC 2.7.8.11
   CDP-diacylglycerol_C14H19N3O15P2R2 + myo-inositol_C6H12O6 -> 1-phosphatidyl-1D-myo-inositols_C11H17O13PR2 + CMP_C9H14N3O8P  (cytosol)
   Genes: PIS1

14. Phosphatidylinositol 4-kinase TOR2, EC 2.7.11.1
   1-phosphatidyl-1D-myo-inositols_C11H17O13PR2 + ATP_C10H16N5O13P3 -> 1-phosphatidyl-1D-myo-inositol 3-phosphates_C11H18O16P2R2 + ADP_C10H15N5O10P2  (cytosol)
   Genes: TOR2

15. Phosphatidylinositol kinase homolog TOR1, EC 2.7.11.1
   1-phosphatidyl-1D-myo-inositols_C11H17O13PR2 + ATP_C10H16N5O13P3 -> 1-phosphatidyl-1D-myo-inositol 3-phosphates_C11H18O16P2R2 + ADP_C10H15N5O10P2  (cytosol)
   Genes: TOR1

16. Phosphatidylinositol 4-kinase STT4, EC 2.7.1.67
   1-phosphatidyl-1D-myo-inositols_C11H17O13PR2 + ATP_C10H16N5O13P3 -> 1-phosphatidyl-1D-myo-inositol 4-phosphates_C11H18O16P2R2 + ADP_C10H15N5O10P2  (cytosol)
   Genes: STT4

17. 1-phosphatidylinositol-3-phosphate 5-kinase FAB1, EC 2.7.1.150
   1-phosphatidyl-1D-myo-inositol 4-phosphates_C11H18O16P2R2 + ATP_C10H16N5O13P3 -> 1-phosphatidyl-1D-myo-inositol 4,5-bisphosphates_C11H19O19P3R2 + ADP_C10H15N5O10P2  (cytosol)
   Genes: FAB1

18. 1-phosphatidylinositol-4,5-bisphosphate phosphodiesterase 1, EC 3.1.4.11
   1-phosphatidyl-1D-myo-inositol 4,5-bisphosphates_C11H19O19P3R2 -> diglycerides_C5H6O5R2 + 1D-myo-inositol 1,4,5-trisphosphate_C6H15O15P3  (cytosol)
   Genes: PLC1

19. Probable phosphatidylinositol-4-phosphate 5-kinase MSS4, EC 2.7.1.68
   1-phosphatidyl-1D-myo-inositol 4-phosphates_C11H18O16P2R2 + ATP_C10H16N5O13P3 -> 1-phosphatidyl-1D-myo-inositol 4,5-bisphosphates_C11H19O19P3R2 + ADP_C10H15N5O10P2  (cytosol)
   Genes: MSS4

20. Phosphatidylinositol 4-kinase PIK1, EC 2.7.1.67
   1-phosphatidyl-1D-myo-inositols_C11H17O13PR2 + ATP_C10H16N5O13P3 -> 1-phosphatidyl-1D-myo-inositol 4-phosphates_C11H18O16P2R2 + ADP_C10H15N5O10P2  (cytosol)
   Genes: PIK1

21. Phosphatidylinositol 3-kinase VPS34, EC 2.7.1.137
   1-phosphatidyl-1D-myo-inositols_C11H17O13PR2 + ATP_C10H16N5O13P3 -> 1-phosphatidyl-1D-myo-inositol 3-phosphates_C11H18O16P2R2 + ADP_C10H15N5O10P2  (cytosol)
   Genes: VPS34

22. Probable 1-acyl-sn-glycerol-3-phosphate acyltransferase, EC 2.3.1.51
   0.27 hexadecanoyl-[acp]_C16H31OSR + 0.017 decanoyl-[acp]_C10H19OSR + 0.1 myristoyl-[acp]_C14H27OSR + 0.169 palmitoyl-[acp]_C16H31OSR + 0.055 stearoyl-[acp]_C18H35OSR + acyl-sn-glycerol 3-phosphates_C4H8O7PR + 0.235 oleoyl-[acp]_C18H33OSR + 0.093 alpha-linolenoyl-[acp]_C18H29OSR + 0.062 dodecanoyl-[acp]_C12H23OSR -> phosphatidate_C5H7O8PR2 + acyl-carrier protein_HSR  (cytosol)
   Genes: SLC1

23. Inositol-3-phosphate synthase, EC 5.5.1.4
   alpha-D-glucose 6-phosphate_C6H13O9P -> 1D-myo-inositol 3-phosphate_C6H13O9P  (cytosol)
   Genes: INO1

24. Inositol monophosphatase 1, EC 3.1.3.25
   1D-myo-inositol 3-phosphate_C6H13O9P -> phosphate_H3O4P + myo-inositol_C6H12O6  (cytosol)
   Genes: INM1

25. Glycerol-3-phosphate acyltransferase
   0.27 hexadecanoyl-[acp]_C16H31OSR + 0.017 decanoyl-[acp]_C10H19OSR + sn-glycerol 3-phosphate_C3H9O6P + 0.1 myristoyl-[acp]_C14H27OSR + 0.169 palmitoyl-[acp]_C16H31OSR + 0.055 stearoyl-[acp]_C18H35OSR + 0.235 oleoyl-[acp]_C18H33OSR + 0.093 alpha-linolenoyl-[acp]_C18H29OSR + 0.062 dodecanoyl-[acp]_C12H23OSR -> acyl-sn-glycerol 3-phosphates_C4H8O7PR + acyl-carrier protein_HSR  (cytosol)

26. Glycerol-3-phosphate acyltransferase
   glycerone phosphate_C3H7O6P + 0.27 hexadecanoyl-[acp]_C16H31OSR + 0.017 decanoyl-[acp]_C10H19OSR + 0.1 myristoyl-[acp]_C14H27OSR + 0.169 palmitoyl-[acp]_C16H31OSR + 0.055 stearoyl-[acp]_C18H35OSR + 0.235 oleoyl-[acp]_C18H33OSR + 0.093 alpha-linolenoyl-[acp]_C18H29OSR + 0.062 dodecanoyl-[acp]_C12H23OSR -> acylglycerone phosphates + acyl-carrier protein_HSR  (cytosol)

27. Glycerol-3-phosphate acyltransferas
   0.27 hexadecanoyl-[acp]_C16H31OSR + 0.017 decanoyl-[acp]_C10H19OSR + sn-glycerol 3-phosphate_C3H9O6P + 0.1 myristoyl-[acp]_C14H27OSR + 0.169 palmitoyl-[acp]_C16H31OSR + 0.055 stearoyl-[acp]_C18H35OSR + 0.235 oleoyl-[acp]_C18H33OSR + 0.093 alpha-linolenoyl-[acp]_C18H29OSR + 0.062 dodecanoyl-[acp]_C12H23OSR -> acyl-sn-glycerol 3-phosphates_C4H8O7PR + acyl-carrier protein_HSR  (cytosol)

28. Choline kinase, EC 2.7.1.32
   choline_C5H14NO + ATP_C10H16N5O13P3 -> choline phosphate_C5H14NO4P + ADP_C10H15N5O10P2  (cytosol)
   Genes: CKI1

29. Choline-phosphate cytidylyltransferase, EC 2.7.7.15
   CTP_C9H16N3O14P3 + choline phosphate_C5H14NO4P -> diphosphate_H4O7P2 + CDP-choline_C14H26N4O11P2  (cytosol)
   Genes: PCT1

30. Ethanolamine kinase, EC 2.7.1.82
   ATP_C10H16N5O13P3 + ethanolamine_C2H7NO -> ethanolamine phosphate_C2H8NO4P + ADP_C10H15N5O10P2  (cytosol)
   Genes: EKI1

31. Ethanolamine-phosphate cytidylyltransferase, EC 2.7.7.14
   CTP_C9H16N3O14P3 + ethanolamine phosphate_C2H8NO4P -> diphosphate_H4O7P2 + CDP-ethanolamine_C11H20N4O11P2  (cytosol)
   Genes: ECT1

32. Phosphatidate cytidylyltransferase, EC 2.7.7.41
   CTP_C9H16N3O14P3 + phosphatidate_C5H7O8PR2 <-> CDP-diacylglycerol_C14H19N3O15P2R2 + diphosphate_H4O7P2  (mitochondrion)
   Genes: CDS1

33. CDP-diacylglycerol--serine O-phosphatidyltransferase, EC 2.7.8.8
   CDP-diacylglycerol_C14H19N3O15P2R2 + L-serine_C3H7NO3 <-> CMP_C9H14N3O8P + phosphatidylserine_C8H12NO10PR2  (mitochondrion)
   Genes: CHO1

34. CDP-diacylglycerol--glycerol-3-phosphate 3-phosphatidyltransferase, EC 2.7.8.5
   sn-glycerol 3-phosphate_C3H9O6P + CDP-diacylglycerol_C14H19N3O15P2R2 <-> CMP_C9H14N3O8P + phosphatidylglycerophosphate_C8H14O13P2R2  (mitochondrion)
   Genes: PGS1

35. Phosphatidylglycerol phosphate phosphatase A, EC 3.1.3.27
   phosphatidylglycerophosphate_C8H14O13P2R2 -> phosphate_H3O4P + phosphatidylglycerol_C8H13O10PR2  (mitochondrion)

36. Cardiolipin synthetase, EC 2.7.8.-
   CDP-diacylglycerol_C14H19N3O15P2R2 + phosphatidylglycerol_C8H13O10PR2 -> cardiolipin_C13H18O17P2R4 + CMP_C9H14N3O8P  (mitochondrion)
   Genes: CRD1

37. Phosphatidylserine decarboxylase proenzyme 1, mitochondrial, EC 4.1.1.65
   phosphatidylserine_C8H12NO10PR2 -> CO2_CO2 + phosphatidylethanolamines_C7H12NO8PR2  (mitochondrion)
   Genes: PSD1

38. Lipid phosphate phosphatase 1, EC 3.1.3.-
   diacylglycerol pyrophosphate -> phosphate_H3O4P + phosphatidate_C5H7O8PR2  (cytosol)
   Genes: LPP1

Subsystem: Phospholipid biosynthesis